# Cardiolipin Biosynthesis CL(i-13:0/18:0/19:0/22:0) (PW326091)

Organism: Mus musculus
Category: Metabolic
Propagated by homology from PW241817

## Summary
Cardiolipin (CL) is an important component of the inner mitochondrial membrane where it constitutes about 20% of the total lipid composition. It is essential for the optimal function of numerous enzymes that are involved in mitochondrial energy metabolism (Wikipedia). Cardiolipin biosynthesis occurs mainly in the mitochondria, but there also exists an alternative synthesis route for CDP-diacylglycerol that takes place in the endoplasmic reticulum. This second route may supplement this pathway. All membrane-localized enzymes are coloured dark green in the image. First, dihydroxyacetone phosphate (or glycerone phosphate) from glycolysis is used by the cytosolic enzyme glycerol-3-phosphate dehydrogenase [NAD(+)] to synthesize sn-glycerol 3-phosphate. Second, the mitochondrial outer membrane enzyme glycerol-3-phosphate acyltransferase esterifies an acyl-group to the sn-1 position of sn-glycerol 3-phosphate to form 1-acyl-sn-glycerol 3-phosphate (lysophosphatidic acid or LPA). Third, the enzyme 1-acyl-sn-glycerol-3-phosphate acyltransferase converts LPA into phosphatidic acid (PA or 1,2-diacyl-sn-glycerol 3-phosphate) by esterifying an acyl-group to the sn-2 position of the glycerol backbone. PA is then transferred to the inner mitochondrial membrane to continue cardiolipin synthesis. Fourth, magnesium-dependent phosphatidate cytidylyltransferase catalyzes the conversion of PA into CDP-diacylglycerol. Fifth, CDP-diacylglycerol--glycerol-3-phosphate 3-phosphatidyltransferase synthesizes phosphatidylglycerophosphate (PGP). Sixth, phosphatidylglycerophosphatase and protein-tyrosine phosphatase dephosphorylates PGP to form phosphatidylglycerol (PG). Last, cardiolipin synthase catalyzes the synthesis of cardiolipin by transferring a phosphatidyl group from a second CDP-diacylglycerol to PG. It requires a divalent metal cation cofactor.

## Proteins
Glycerol-3-phosphate dehydrogenase [NAD(+)], cytoplasmic (Gpd1, P13707); Glycerol-3-phosphate dehydrogenase [NAD(+)], cytoplasmic (Gpd1, Q5DTS5); 1-Acyl-sn-glycerol-3-phosphate acyltransferase epsilon (Agpat5, Q9D1E8); 1-acyl-sn-glycerol-3-phosphate acyltransferase epsilon (Agpat5, Q8CGN6); Phosphatidate cytidylyltransferase 2 (Cds2, Q99L43); Phosphatidate cytidylyltransferase 2 (Cds2, Q6NSU1); CDP-diacylglycerol--glycerol-3-phosphate 3-phosphatidyltransferase, mitochondrial (Pgs1, Q8BHF7); CDP-diacylglycerol--glycerol-3-phosphate 3-phosphatidyltransferase, mitochondrial (Pgs1, Q8R4R7); Phosphatidylglycerophosphatase and protein-tyrosine phosphatase 1 (Ptpmt1, Q66GT5); Phosphatidylglycerophosphatase and protein-tyrosine phosphatase 1 (Ptpmt1, Q9D622); Glycerol-3-phosphate acyltransferase; Cardiolipin synthase

## Genes in the diagram
Gpam, Crls1

## Metabolites
Coenzyme A; Cytidine monophosphate; Cytidine triphosphate; Dihydroxyacetone phosphate; Glycerol 3-phosphate; Hydrogen Ion; Isotridecanoyl-CoA; LysoPA(i-13:0/0:0); NAD; NADH; PG(16:0/16:0); Phosphate; Pyrophosphate; Stearoyl-CoA; Water

## Reactions among these elements
1. Dihydroxyacetone phosphate + NADH => Glycerol 3-phosphate + NAD; enzyme: Glycerol-3-phosphate dehydrogenase [NAD(+)], cytoplasmic (Gpd1)
2. Isotridecanoyl-CoA + Glycerol 3-phosphate => Coenzyme A + LysoPA(i-13:0/0:0); enzyme: Glycerol-3-phosphate acyltransferase